Lipoic acid metabolism in Leptospira kmetyi
Subsystem of 408139.4 (emmamglass/ProbioticsAndWomensHealth), a genome-scale metabolic model of Leptospira kmetyi. It holds 3 reactions and 2 genes.
The model file names no subsystems; reactions are grouped by the subsystem or pathway that their identifiers have in BiGG, VMH, KEGG or MetaCyc, so a group may be only a fragment of its pathway.
Identifiers like lkm:EFP84_18430 are KEGG genes, often of other species, which seem to stand in for this genome's matching genes.

reaction | equation | compartment | EC | gene rule | PMID
rxn07580_c: octanoyl-[acp]:protein N6-octanoyltransferase | Apoprotein + Octanoyl-ACP <=> Protein N6-(octanoyl)lysine + H+ + ACP | cytosol | 2.3.1.181 | lkm:EFP84_18430 | -
rxn15699_c: ATP:lipoate adenylyltransferase | (R)-Lipoic acid + ATP => PPi + Lipoyl-AMP | cytosol | 2.7.7.63 | lkm:EFP84_16170 | -
rxn07585_c: rxn07585 | Lipoyl-AMP + Apoprotein <=> Protein N6-(lipoyl)lysine + AMP + 2 H+ | cytosol | 2.7.7.63 | lkm:EFP84_16170 | -

Genes: lkm:EFP84_18430, lkm:EFP84_16170